# De Novo Triacylglycerol Biosynthesis TG(20:0/10:0/21:0) (SMP0108300, PW109342)

Organism: Bos taurus
Category: Metabolic

## Reactions
1. NADH + Dihydroxyacetone phosphate + Hydrogen Ion => NAD + Glycerol 3-phosphate; catalysed by Glycerol-3-phosphate dehydrogenase [NAD(+)], cytoplasmic (GPD1)
2. Eicosanoyl-CoA + Glycerol 3-phosphate => Coenzyme A + LPA(20:0/0:0); catalysed by Dihydroxyacetone phosphate acyltransferase (GNPAT)
3. Transport: LPA(20:0/0:0) [Mitochondrial Outer Membrane] => LPA(20:0/0:0) [Endoplasmic Reticulum Membrane]
4. LPA(20:0/0:0) + Decanoyl-CoA => Coenzyme A + PA(20:0/10:0); catalysed by 1-acyl-sn-glycerol-3-phosphate acyltransferase alpha (AGPAT1)
5. Water + PA(20:0/10:0) => DG(20:0/10:0/0:0) + Phosphate; catalysed by Lipin 1 (LPIN1)
6. DG(20:0/10:0/0:0) + Heneicosanoyl-CoA => Coenzyme A + TG(20:0/10:0/21:0); catalysed by Diacylglycerol O-acyltransferase 1 (DGAT1)

## Linked pathways
Glycolysis via Dihydroxyacetone phosphate

## Proteins
Glycerol-3-phosphate dehydrogenase [NAD(+)], cytoplasmic (GPD1, Q5EA88); Dihydroxyacetone phosphate acyltransferase (GNPAT, A4IF87); Lipin 1 (LPIN1, E1BPE8); Diacylglycerol O-acyltransferase 1 (DGAT1, Q8MK44); 1-acyl-sn-glycerol-3-phosphate acyltransferase alpha (AGPAT1, Q95JH2)

## Metabolites
Coenzyme A; DG(20:0/10:0/0:0); Decanoyl-CoA; Dihydroxyacetone phosphate; Eicosanoyl-CoA; Glycerol 3-phosphate; Heneicosanoyl-CoA; Hydrogen Ion; LPA(20:0/0:0); NAD; NADH; PA(20:0/10:0); Phosphate; TG(20:0/10:0/21:0); Water

## Summary
A triglyceride (TG, triacylglycerol, TAG, or triacylglyceride) is an ester derived from glycerol and three fatty acids. Triglycerides are the main constituents of body fat in humans and other animals, as well as vegetable fat. They are also present in the blood to enable the bidirectional transference of adipose fat and blood glucose from the liver, and are a major component of human skin oils (Wikipedia). De novo biosynthesis of triglycerides is also known as the phosphatidic acid pathway, and it is mainly associated with the liver and adipose tissue. All membrane-localized enzymes are coloured dark green in the image. First, dihydroxyacetone phosphate (or glycerone phosphate) from glycolysis is used by the cytosolic enzyme glycerol-3-phosphate dehydrogenase [NAD(+)] to synthesize sn-glycerol 3-phosphate. Second, the mitochondrial outer membrane enzyme glycerol-3-phosphate acyltransferase esterifies an acyl-group to the sn-1 position of sn-glycerol 3-phosphate to form 1-acyl-sn-glycerol 3-phosphate (lysophosphatidic acid or LPA). The next three steps are localized to the endoplasmic reticulum membrane. The enzyme 1-acyl-sn-glycerol-3-phosphate acyltransferase converts LPA into phosphatidic acid (1,2-diacyl-sn-glycerol 3-phosphate) by esterifying an acyl-group to the sn-2 position of the glycerol backbone. Next, magnesium-dependent phosphatidate phosphatase catalyzes the conversion of phosphatidic acid into diacylglycerol. Last, the enzyme diacylglycerol O-acyltransferase synthesizes triacylglycerol from diacylglycerol and a fatty acyl-CoA.